One subsystem of Model Exported from COBRA Toolbox (emilpaulitz/PCM), a genome-scale metabolic model of an organism or community that the file does not name: 12 reactions and 4 genes.

1. acetyl-CoA:propanoyl-CoA 2-C-acetyltransferase;
   [FA0705] CoA 2:0 [Acetyl coenzyme A] + Propanoyl-CoA -> 2-Methylacetoacetyl-CoA + CoA  (chloroplast)
   Note: Evidence and GPR from Uniprot or BRENDA

2. acetyl-CoA:propanoyl-CoA 2-C-acetyltransferase; (reversible)
   2-Methylacetoacetyl-CoA + CoA -> [FA0705] CoA 2:0 [Acetyl coenzyme A] + Propanoyl-CoA  (chloroplast)
   Note: Evidence and GPR from Uniprot or BRENDA

3. L-Isoleucine:2-oxoglutarate aminotransferase, EC 2.6.1.42
   alpha-Ketoglutarate, 2-Oxoglutarate + H+, proton + L-Isoleucine -> Glutamate + (S)-3-Methyl-2-oxopentanoic acid  (chloroplast)
   Genes: ATTul_0_3G44840

4. L-Isoleucine:2-oxoglutarate aminotransferase (reversible), EC 2.6.1.42
   Glutamate + (S)-3-Methyl-2-oxopentanoic acid -> alpha-Ketoglutarate, 2-Oxoglutarate + H+, proton + L-Isoleucine  (chloroplast)
   Genes: ATTul_0_3G44840

5. (S)-3-methyl-2-oxopentanoate:NAD+ 2-oxidoreductase (CoA-methylbutanoylating)
   3 H+, proton + (S)-3-Methyl-2-oxopentanoic acid + CoA + NAD+ -> NADH + (S)-2-Methylbutanoyl-CoA + CO2, carbon dioxide  (chloroplast)
   Genes: ATTul_0_CG10330
   Note: Evidence and GPR from Uniprot or BRENDA

6. (S)-3-methyl-2-oxopentanoate:NAD+ 2-oxidoreductase (CoA-methylbutanoylating) (reversible)
   NADH + (S)-2-Methylbutanoyl-CoA + CO2, carbon dioxide -> 3 H+, proton + (S)-3-Methyl-2-oxopentanoic acid + CoA + NAD+  (chloroplast)
   Genes: ATTul_0_CG10330
   Note: Evidence and GPR from Uniprot or BRENDA

7. (S)-3-methyl-2-oxopentanoate:NAD+ 2-oxidoreductase (CoA-methylbutanoylating)
   3 H+, proton + (S)-3-Methyl-2-oxopentanoic acid + CoA + NAD+ -> NADH + (S)-2-Methylbutanoyl-CoA + CO2, carbon dioxide  (chloroplast)
   Genes: ATTul_0_CG10450
   Note: Evidence and GPR from Uniprot or BRENDA

8. (S)-3-methyl-2-oxopentanoate:NAD+ 2-oxidoreductase (CoA-methylbutanoylating) (reversible)
   NADH + (S)-2-Methylbutanoyl-CoA + CO2, carbon dioxide -> 3 H+, proton + (S)-3-Methyl-2-oxopentanoic acid + CoA + NAD+  (chloroplast)
   Genes: ATTul_0_CG10450
   Note: Evidence and GPR from Uniprot or BRENDA

9. (S)-3-methyl-2-oxopentanoate:NAD+ 2-oxidoreductase (CoA-methylbutanoylating)
   3 H+, proton + (S)-3-Methyl-2-oxopentanoic acid + CoA + NAD+ -> NADH + (S)-2-Methylbutanoyl-CoA + CO2, carbon dioxide  (chloroplast)
   Genes: ATTul_0_CG10550
   Note: Evidence and GPR from Uniprot or BRENDA

10. (S)-3-methyl-2-oxopentanoate:NAD+ 2-oxidoreductase (CoA-methylbutanoylating) (reversible)
   NADH + (S)-2-Methylbutanoyl-CoA + CO2, carbon dioxide -> 3 H+, proton + (S)-3-Methyl-2-oxopentanoic acid + CoA + NAD+  (chloroplast)
   Genes: ATTul_0_CG10550
   Note: Evidence and GPR from Uniprot or BRENDA

11. (2S,3S)-3-hydroxy-2-methylbutanoyl-CoA hydro-liase
   (2S,3S)-3-Hydroxy-2-methylbutanoyl-CoA -> H2O, water + 2-Methylbut-2-enoyl-CoA  (chloroplast)
   Note: Evidence and GPR from Uniprot or BRENDA

12. (2S,3S)-3-hydroxy-2-methylbutanoyl-CoA hydro-liase (reversible)
   H2O, water + 2-Methylbut-2-enoyl-CoA -> (2S,3S)-3-Hydroxy-2-methylbutanoyl-CoA  (chloroplast)
   Note: Evidence and GPR from Uniprot or BRENDA

Genes: ATTul_0_3G44840, ATTul_0_CG10330, ATTul_0_CG10450, ATTul_0_CG10550

Subsystem: MetaCyc:L-isoleucine degradation I